# Biosynthesis of nucleotide sugars - Legionella spiritensis
KEGG pathway lss01250
Organism: Legionella spiritensis (Prokaryotes > Bacteria > other Gammaproteobacteria > Legionella)
Genes are placed on KEGG's reference pathway by orthology. The organism may not use every step.
Class: Pathway map

## UDP-MurNAc biosynthesis, Fru-6P => UDP-MurNAc (module M00995, complete in this genome)
1) D-Fructose 6-phosphate => D-Glucosamine 6-phosphate. L-Glutamine + D-Fructose 6-phosphate <=> L-Glutamate + D-Glucosamine 6-phosphate (R00768, EC 2.6.1.16). Catalysed by glutamine---fructose-6-phosphate transaminase (isomerizing): glmS (NCTC12082_01893).
2) D-Glucosamine 6-phosphate => alpha-D-Glucosamine 1-phosphate. alpha-D-Glucosamine 1-phosphate <=> D-Glucosamine 6-phosphate (R02060, EC 5.4.2.10). Catalysed by phosphoglucosamine mutase: msrA_1 (NCTC12082_01851).
3) alpha-D-Glucosamine 1-phosphate => N-Acetyl-alpha-D-glucosamine 1-phosphate. Acetyl-CoA + alpha-D-Glucosamine 1-phosphate <=> CoA + N-Acetyl-alpha-D-glucosamine 1-phosphate (R05332, EC 2.3.1.157). Catalysed by bifunctional UDP-N-acetylglucosamine pyrophosphorylase / glucosamine-1-phosphate N-acetyltransferase: glmU (NCTC12082_02138).
4) N-Acetyl-alpha-D-glucosamine 1-phosphate => UDP-N-acetyl-alpha-D-glucosamine. UTP + N-Acetyl-alpha-D-glucosamine 1-phosphate <=> Diphosphate + UDP-N-acetyl-alpha-D-glucosamine (R00416, EC 2.7.7.23). Catalysed by bifunctional UDP-N-acetylglucosamine pyrophosphorylase / glucosamine-1-phosphate N-acetyltransferase: glmU.
5) UDP-N-acetyl-alpha-D-glucosamine => UDP-N-acetyl-3-(1-carboxyvinyl)-D-glucosamine. Phosphoenolpyruvate + UDP-N-acetyl-alpha-D-glucosamine <=> UDP-N-acetyl-3-(1-carboxyvinyl)-D-glucosamine + Orthophosphate (R00660, EC 2.5.1.7). Catalysed by UDP-N-acetylglucosamine 1-carboxyvinyltransferase: murA (NCTC12082_00127).
6) UDP-N-acetyl-3-(1-carboxyvinyl)-D-glucosamine => UDP-N-acetylmuramate. UDP-N-acetylmuramate + NAD+ <=> UDP-N-acetyl-3-(1-carboxyvinyl)-D-glucosamine + NADH + H+ (R03191, EC 1.3.1.98). Catalysed by UDP-N-acetylmuramate dehydrogenase: murB (NCTC12082_01752). Alternatively: UDP-N-acetylmuramate + NADP+ <=> UDP-N-acetyl-3-(1-carboxyvinyl)-D-glucosamine + NADPH + H+ (R03192, EC 1.3.1.98). Catalysed by UDP-N-acetylmuramate dehydrogenase: murB.

## UDP-ManNAc3NAcA biosynthesis, UDP-GlcNAc => UDP-ManNAc3NAcA (module M01035, complete in this genome)
1) UDP-N-acetyl-alpha-D-glucosamine => UDP-N-acetyl-2-amino-2-deoxy-D-glucuronate. UDP-N-acetyl-alpha-D-glucosamine + 2 NAD+ + H2O <=> UDP-N-acetyl-2-amino-2-deoxy-D-glucuronate + 2 NADH + 2 H+ (R00421, EC 1.1.1.136). Catalysed by UDP-N-acetyl-D-glucosamine dehydrogenase: tuaD (NCTC12082_00066).
2) UDP-N-acetyl-2-amino-2-deoxy-D-glucuronate => UDP-2-acetamido-2-deoxy-alpha-D-ribo-hex-3-uluronate. UDP-N-acetyl-2-amino-2-deoxy-D-glucuronate + NAD+ <=> UDP-2-acetamido-2-deoxy-alpha-D-ribo-hex-3-uluronate + NADH + H+ (R10140, EC 1.1.1.335). Catalysed by UDP-N-acetyl-2-amino-2-deoxyglucuronate dehydrogenase: gfo (NCTC12082_00067).
3) UDP-2-acetamido-2-deoxy-alpha-D-ribo-hex-3-uluronate => UDP-2-acetamido-3-amino-2,3-dideoxy-alpha-D-glucuronate. UDP-2-acetamido-2-deoxy-alpha-D-ribo-hex-3-uluronate + L-Glutamate <=> UDP-2-acetamido-3-amino-2,3-dideoxy-alpha-D-glucuronate + 2-Oxoglutarate (R10141, EC 2.6.1.98). Catalysed by UDP-2-acetamido-2-deoxy-ribo-hexuluronate aminotransferase: arnB (NCTC12082_00419).
4) UDP-2-acetamido-3-amino-2,3-dideoxy-alpha-D-glucuronate => UDP-2,3-diacetamido-2,3-dideoxy-alpha-D-glucuronate. Acetyl-CoA + UDP-2-acetamido-3-amino-2,3-dideoxy-alpha-D-glucuronate <=> CoA + UDP-2,3-diacetamido-2,3-dideoxy-alpha-D-glucuronate (R10100, EC 2.3.1.201). Catalysed by UDP-2-acetamido-3-amino-2,3-dideoxy-glucuronate N-acetyltransferase: lpxD_1 (NCTC12082_00068).
5) UDP-2,3-diacetamido-2,3-dideoxy-alpha-D-glucuronate <=> UDP-2,3-diacetamido-2,3-dideoxy-alpha-D-mannuronate (R09600, EC 5.1.3.23). Catalysed by UDP-GlcNAc3NAcA epimerase: wecB (NCTC12082_00069).

## CMP-KDO biosynthesis, ribulose-5P => CMP-KDO (module M00063, complete in this genome)
1) D-Ribulose 5-phosphate => D-Arabinose 5-phosphate. D-Arabinose 5-phosphate <=> D-Ribulose 5-phosphate (R01530, EC 5.3.1.13). Catalysed by arabinose-5-phosphate isomerase: kdsD (NCTC12082_00120).
2) D-Arabinose 5-phosphate => 3-Deoxy-D-manno-octulosonate 8-phosphate. 3-Deoxy-D-manno-octulosonate 8-phosphate + Orthophosphate <=> Phosphoenolpyruvate + D-Arabinose 5-phosphate + H2O (R03254, EC 2.5.1.55). Catalysed by 2-dehydro-3-deoxyphosphooctonate aldolase (KDO 8-P synthase): kdsA (NCTC12082_00896).
3) 3-Deoxy-D-manno-octulosonate 8-phosphate => 3-Deoxy-D-manno-octulosonate. 3-Deoxy-D-manno-octulosonate 8-phosphate + H2O <=> 3-Deoxy-D-manno-octulosonate + Orthophosphate (R03350, EC 3.1.3.45). Catalysed by 3-deoxy-D-manno-octulosonate 8-phosphate phosphatase (KDO 8-P phosphatase): kdsC (NCTC12082_00119).
4) 3-Deoxy-D-manno-octulosonate => CMP-3-deoxy-D-manno-octulosonate. CTP + 3-Deoxy-D-manno-octulosonate <=> Diphosphate + CMP-3-deoxy-D-manno-octulosonate (R03351, EC 2.7.7.38). Catalysed by 3-deoxy-manno-octulosonate cytidylyltransferase (CMP-KDO synthetase): kdsB (NCTC12082_01125).

## UDP-Glc biosynthesis, Glc => UDP-Glc (module M00549, complete in this genome)
1) alpha-D-Glucose => alpha-D-Glucose 6-phosphate. ATP + alpha-D-Glucose <=> ADP + alpha-D-Glucose 6-phosphate (R01786, EC 2.7.1.2). Catalysed by glucokinase: glk (NCTC12082_00097).
2) alpha-D-Glucose 6-phosphate => D-Glucose 1-phosphate. D-Glucose 1-phosphate <=> alpha-D-Glucose 6-phosphate (R00959, EC 5.4.2.2). Catalysed by phosphomannomutase / phosphoglucomutase: algC (NCTC12082_02509).
3) D-Glucose 1-phosphate => UDP-glucose. UTP + D-Glucose 1-phosphate <=> Diphosphate + UDP-glucose (R00289, EC 2.7.7.9). Catalysed by UTP--glucose-1-phosphate uridylyltransferase: galU (NCTC12082_00954).

## GDP-Man biosynthesis, Fru-6P => GDP-Man (module M01000, complete in this genome)
1) D-Fructose 6-phosphate <=> D-Mannose 6-phosphate. D-Mannose 6-phosphate <=> D-Fructose 6-phosphate (R00772, EC 5.3.1.8). Catalysed by mannose-1-phosphate guanylyltransferase / mannose-6-phosphate isomerase: cpsB (NCTC12082_02129).
2) D-Mannose 6-phosphate <=> D-Mannose 1-phosphate (R01818, EC 5.4.2.8). Catalysed by phosphomannomutase / phosphoglucomutase: algC.
3) D-Mannose 1-phosphate => GDP-mannose. GTP + D-Mannose 1-phosphate <=> Diphosphate + GDP-mannose (R00885, EC 2.7.7.13). Catalysed by mannose-1-phosphate guanylyltransferase / mannose-6-phosphate isomerase: cpsB.

## UDP-GlcA/GalA biosynthesis, UDP-Glc => UDP-GlcA => UDP-GalA (module M00999, complete in this genome)
1) UDP-glucose => UDP-glucuronate. UDP-glucose + H2O + 2 NAD+ <=> UDP-glucuronate + 2 NADH + 2 H+ (R00286, EC 1.1.1.22). Catalysed by UDPglucose 6-dehydrogenase: ugd (NCTC12082_00955).
2) UDP-glucuronate <=> UDP-D-galacturonate (R01385, EC 5.1.3.6). Catalysed by UDP-glucuronate 4-epimerase: capI (NCTC12082_00146).

## UDP-MurNAc biosynthesis, anhMurNAc => UDP-MurNAc (module M00996, partly present)
1) 1,6-Anhydro-N-acetyl-beta-muramate => N-Acetylmuramic acid 6-phosphate. ATP + 1,6-Anhydro-N-acetyl-beta-muramate + H2O <=> ADP + N-Acetylmuramic acid 6-phosphate (R12755, EC 2.7.1.170). Catalysed by anhydro-N-acetylmuramic acid kinase: anmK (NCTC12082_00482).
2) N-Acetylmuramic acid 6-phosphate => N-Acetylmuramate. Reaction R11785. No gene is listed for this step.
3) N-Acetylmuramate => N-Acetylmuramic acid alpha-1-phosphate. N-Acetylmuramate + ATP <=> N-Acetylmuramic acid alpha-1-phosphate + ADP (R11024, EC 2.7.1.221). Catalysed by N-acetylmuramate 1-kinase: NCTC12082_02289.
4) N-Acetylmuramic acid alpha-1-phosphate => UDP-N-acetylmuramate. N-Acetylmuramic acid alpha-1-phosphate + UTP <=> UDP-N-acetylmuramate + Diphosphate (R11025, EC 2.7.7.99). Catalysed by N-acetyl-alpha-D-muramate 1-phosphate uridylyltransferase: rmlA1 (NCTC12082_02288).

## GDP-DDmanHep biosynthesis, sedoheptulose-7P => GDP-DDmanHep (module M01028, partly present)
1) Sedoheptulose 7-phosphate <=> D-glycero-alpha-D-manno-Heptose 7-phosphate (R09769, EC 5.3.1.28). Catalysed by D-sedoheptulose 7-phosphate isomerase: yraO (NCTC12082_02016).
2) D-glycero-alpha-D-manno-Heptose 7-phosphate => D-glycero-alpha-D-manno-Heptose 1,7-bisphosphate. Reaction R09770. No gene is listed for this step.
3) D-glycero-alpha-D-manno-Heptose 1,7-bisphosphate => D-glycero-alpha-D-manno-Heptose 1-phosphate. D-glycero-alpha-D-manno-Heptose 1,7-bisphosphate + H2O <=> D-glycero-alpha-D-manno-Heptose 1-phosphate + Orthophosphate (R09771, EC 3.1.3.83). Catalysed by D-glycero-D-manno-heptose 1,7-bisphosphate phosphatase: gmhB (NCTC12082_02840).
4) D-glycero-alpha-D-manno-Heptose 1-phosphate => GDP-D-glycero-alpha-D-manno-heptose. Reaction R09772. No gene is listed for this step.

## Further reactions
* Sedoheptulose 7-phosphate <=> D-glycero-beta-D-manno-Heptose 7-phosphate (R05645, EC 5.3.1.28). Catalysed by D-sedoheptulose 7-phosphate isomerase: yraO.
* D-glycero-beta-D-manno-Heptose 1,7-bisphosphate => D-glycero-beta-D-manno-Heptose 1-phosphate. D-glycero-beta-D-manno-Heptose 1,7-bisphosphate + H2O <=> D-glycero-beta-D-manno-Heptose 1-phosphate + Orthophosphate (R05647, EC 3.1.3.82). Catalysed by D-glycero-D-manno-heptose 1,7-bisphosphate phosphatase: gmhB.
* CDP-4-dehydro-6-deoxy-D-glucose => CDP-4-dehydro-3,6-dideoxy-D-glucose. CDP-4-dehydro-3,6-dideoxy-D-glucose + NAD+ + H2O <=> CDP-4-dehydro-6-deoxy-D-glucose + NADH + H+ (R03391, EC 1.17.1.1). Catalysed by CDP-4-dehydro-6-deoxyglucose reductase, E3: ascD (NCTC12082_01979).
* CDP-4-dehydro-6-deoxy-D-glucose => CDP-4-dehydro-3,6-dideoxy-D-glucose. CDP-4-dehydro-3,6-dideoxy-D-glucose + NADP+ + H2O <=> CDP-4-dehydro-6-deoxy-D-glucose + NADPH + H+ (R03392, EC 1.17.1.1). Catalysed by CDP-4-dehydro-6-deoxyglucose reductase, E3: ascD.
* UDP-glucose <=> UDP-alpha-D-galactose (R00291, EC 5.1.3.2). Catalysed by UDP-glucose 4-epimerase: galE_1 (NCTC12082_00086), galE_2 (NCTC12082_00462).
* alpha-D-Glucose 6-phosphate <=> D-Fructose 6-phosphate (R13199, EC 5.3.1.9). Catalysed by glucose-6-phosphate isomerase: gpi (NCTC12082_02029).
* N-Acetyl-D-glucosamine => N-Acetyl-alpha-D-glucosamine 1-phosphate. N-Acetyl-D-glucosamine + ATP <=> N-Acetyl-alpha-D-glucosamine 1-phosphate + ADP (R08968, EC 2.7.1.162, 2.7.1.-). Catalysed by N-acetylmuramate 1-kinase: NCTC12082_02289.

## Modules complete in this genome
* CMP-KDO biosynthesis, ribulose-5P => CMP-KDO (M00063)
* UDP-Glc biosynthesis, Glc => UDP-Glc (M00549)
* UDP-GlcNAc biosynthesis, prokaryotes, Fru-6P => UDP-GlcNAc (M00909)
* UDP-MurNAc biosynthesis, Fru-6P => UDP-MurNAc (M00995)
* UDP-GlcA/GalA biosynthesis, UDP-Glc => UDP-GlcA => UDP-GalA (M00999)
* UDP-ManNAc3NAcA biosynthesis, UDP-GlcNAc => UDP-ManNAc3NAcA (M01035)
* GDP-Man biosynthesis, Fru-6P => GDP-Man (M01000)
